Nucleotide Salvage Pathway in an organism or community that the file does not name
Subsystem of 1208 (emmaatlls/git_repository_emma), a genome-scale metabolic model of an organism or community that the file does not name. It holds 101 reactions and 66 genes.
The model file names no subsystems; reactions are grouped by the subsystem or pathway that their identifiers have in BiGG, VMH, KEGG or MetaCyc, so a group may be only a fragment of its pathway.

- AMP + ATP ⇌ 2 ADP in the cytosol. Adenylate kinase (EC 2.7.4.3), encoded by GJPKOK_00729 or GJPKOK_01300.
- AMP + GTP ⇌ ADP + GDP in the cytosol. Adentylate kinase (GTP) (EC 2.7.4.10, 2.7.4.4), encoded by GJPKOK_00729 or GJPKOK_01300.
- ATP → CAMP + Diphosphate in the cytosol. Adenylate cyclase (EC 4.6.1.1), encoded by GJPKOK_00107 or GJPKOK_00550 or GJPKOK_02774.
- CAMP + H2O → AMP + H+ in the cytosol. 3',5'-cyclic-nucleotide phosphodiesterase (EC 3.1.4.17, 3.1.4.53), encoded by GJPKOK_03565 or GJPKOK_03956.
- ADPribose + H2O → AMP + 2 H+ + Alpha-D-Ribose 5-phosphate in the cytosol. ADPribose diphosphatase (EC 3.6.1.13), encoded by GJPKOK_01714 or GJPKOK_02553 or GJPKOK_02592.
- 2 ATP + H+ → P1,P4-Bis(5'-adenosyl) tetraphosphate + Diphosphate in the cytosol. Ap4A synthetase (EC 2.7.7), encoded by GJPKOK_00926 or GJPKOK_03877.
- P1,P4-Bis(5'-adenosyl) tetraphosphate + H2O → 2 ADP + 2 H+ in the cytosol. Ap4A hydrolase (EC 3.6.1.41), no gene assigned.
- ATP + H2O + H+ → ITP + Ammonium in the cytosol. ATP amine hydrolysis (spontaneous) (EC 3.5.4.17, 3.5.4.18), spontaneous (no gene).
- AMP + ITP ⇌ ADP + IDP in the cytosol. Adentylate kinase (ITP), encoded by GJPKOK_00729 or GJPKOK_01300.
- H2O + ITP → H+ + IDP + Phosphate in the cytosol. Nucleoside-triphosphatase (ITP) (EC 3.6.1.5), encoded by GJPKOK_01599.
- H2O + ITP → H+ + IMP + Diphosphate in the cytosol. Nucleoside triphosphate pyrophosphorylase (itp) (EC 3.6.1.-, 3.6.1.8, 3.6.1.9), encoded by GJPKOK_01683.
- H2O + IMP → Inosine + Phosphate in the cytosol. 5'-nucleotidase (IMP) (EC 3.1.3.5, 3.1.3.99), encoded by GJPKOK_03458.
- H2O + Inosine → Hypoxanthine + D-Ribose in the cytosol. Inosine hydrolase (EC 3.2.2.1, 3.2.2.2, 3.2.2.8), encoded by GJPKOK_02364 or GJPKOK_03058.
- H2O + Hypoxanthine + Nicotinamide adenine dinucleotide → H+ + Nicotinamide adenine dinucleotide - reduced + Xanthine in the cytosol. Hypoxanthine dehydrogenase (EC 1.17.1.4), encoded by GJPKOK_00761 or GJPKOK_00762 or GJPKOK_00763.
- Phosphate + Xanthosine ⇌ Alpha-D-Ribose 1-phosphate + Xanthine in the cytosol. Purine-nucleoside phosphorylase (Xanthosine) (EC 2.4.2.-, 2.4.2.1), encoded by GJPKOK_02803.
- Adenosine + Phosphate ⇌ Adenine + Alpha-D-Ribose 1-phosphate in the cytosol. Purine-nucleoside phosphorylase (Adenosine) (EC 2.4.2.1), encoded by GJPKOK_02803.
- Adenine + H2O + H+ → Hypoxanthine + Ammonium in the cytosol. Adenine deaminase (EC 3.5.4.2), encoded by GJPKOK_03262.
- Hypoxanthine + 5-Phospho-alpha-D-ribose 1-diphosphate → IMP + Diphosphate in the cytosol. Hypoxanthine phosphoribosyltransferase (Hypoxanthine) (EC 2.4.2.8), encoded by GJPKOK_03910.
- Inosine + Phosphate ⇌ Hypoxanthine + Alpha-D-Ribose 1-phosphate in the cytosol. Purine-nucleoside phosphorylase (Inosine) (EC 2.4.2.1, 2.4.2.15), encoded by GJPKOK_02803.
- Deoxyinosine + Phosphate ⇌ 2-Deoxy-D-ribose 1-phosphate + Hypoxanthine in the cytosol. Purine-nucleoside phosphorylase (Deoxyinosine) (EC 2.4.2.1, 2.4.2.4), encoded by GJPKOK_02803.
- Deoxyadenosine + Phosphate ⇌ 2-Deoxy-D-ribose 1-phosphate + Adenine in the cytosol. Purine-nucleoside phosphorylase (Deoxyadenosine) (EC 2.4.2.1), encoded by GJPKOK_02803.
- Phosphate + Thymidine ⇌ 2-Deoxy-D-ribose 1-phosphate + Thymine in the cytosol. Thymidine phosphorylase (EC 2.4.2.2, 2.4.2.4), encoded by GJPKOK_02913.
- Guanosine + Phosphate ⇌ Guanine + Alpha-D-Ribose 1-phosphate in the cytosol. Purine-nucleoside phosphorylase (Guanosine) (EC 2.4.2.1, 2.4.2.15), encoded by GJPKOK_02803.
- Guanine + H2O + H+ → Ammonium + Xanthine in the cytosol. Guanine deaminase (EC 3.5.4.3), encoded by GJPKOK_00759.
- H2O + Nicotinamide adenine dinucleotide + Xanthine → H+ + Nicotinamide adenine dinucleotide - reduced + Urate in the cytosol. Xanthine dehydrogenase (EC 1.17.1.4), encoded by GJPKOK_00761 or GJPKOK_00762 or GJPKOK_01632.
- 5-Phospho-alpha-D-ribose 1-diphosphate + Xanthine → Diphosphate + Xanthosine 5'-phosphate in the cytosol. Xanthine phosphoribosyltransferase (EC 2.4.2.22, 2.4.2.8), encoded by GJPKOK_03910.
- H2O + Xanthosine 5'-phosphate → Phosphate + Xanthosine in the cytosol. 5'-nucleotidase (XMP) (EC 3.1.3.5), encoded by GJPKOK_03458.
- H2O + Xanthosine → D-Ribose + Xanthine in the cytosol. Xanthosine hydrolase (EC 3.2.2.1), encoded by GJPKOK_03058.
- Guanine + 5-Phospho-alpha-D-ribose 1-diphosphate → GMP + Diphosphate in the cytosol. Guanine phosphoribosyltransferase (EC 2.4.2.22, 2.4.2.7, 2.4.2.8), encoded by GJPKOK_03910.
- ATP + GMP ⇌ ADP + GDP in the cytosol. Guanylate kinase (GMP:ATP) (EC 2.7.4.8), encoded by GJPKOK_02010.
- GMP + H2O → Guanosine + Phosphate in the cytosol. 5'-nucleotidase (GMP) (EC 3.1.3.5), encoded by GJPKOK_03458 or GJPKOK_03616.
- Cytosine + H2O + H+ → Ammonium + Uracil in the cytosol. Cytosine deaminase (EC 3.5.4.1), encoded by GJPKOK_03484.
- 5,6-dihydrouracil + Nicotinamide adenine dinucleotide ⇌ H+ + Nicotinamide adenine dinucleotide - reduced + Uracil in the cytosol. Dihydrouracil dehydrogenase (NAD) (EC 1.3.1.1), no gene assigned.
- 5-Phospho-alpha-D-ribose 1-diphosphate + Uracil → Diphosphate + UMP in the cytosol. Uracil phosphoribosyltransferase (EC 2.4.2.9), encoded by GJPKOK_02002 or GJPKOK_03482.
- H2O + UMP → Phosphate + Uridine in the cytosol. 5'-nucleotidase (UMP) (EC 3.1.3.5), encoded by GJPKOK_03458 or GJPKOK_03616.
- ATP + UMP ⇌ ADP + UDP in the cytosol. UMP kinase (EC 2.7.4.14, 2.7.4.22, 2.7.4.4), encoded by GJPKOK_02537 or (GJPKOK_02537 and GJPKOK_02704).
- ATP + CMP ⇌ ADP + CDP in the cytosol. Cytidylate kinase (CMP) (EC 2.7.4.14, 2.7.4.25), encoded by GJPKOK_02537.
- ATP + CDP ⇌ ADP + CTP in the cytosol. Nucleoside-diphosphate kinase (ATP:CDP) (EC 2.7.4.6), encoded by GJPKOK_01877.
- CTP + H2O → CDP + H+ + Phosphate in the cytosol. Nucleoside-triphosphatase (CTP) (EC 3.6.1.15, 3.6.1.5), encoded by GJPKOK_01599 or GJPKOK_01682.
- CDP + Reduced thioredoxin → DCDP + H2O + Oxidized thioredoxin in the cytosol. Ribonucleoside-diphosphate reductase (CDP) (EC 1.17.4.1), encoded by GJPKOK_00146 or GJPKOK_01185 or GJPKOK_01913 or (GJPKOK_01914 and GJPKOK_01915).
- ATP + DCMP ⇌ ADP + DCDP in the cytosol. Cytidylate kinase (dCMP) (EC 2.7.4.13, 2.7.4.14, 2.7.4.25), encoded by GJPKOK_02537.
- ATP + DCDP ⇌ ADP + DCTP in the cytosol. Nucleoside-diphosphate kinase (ATP:dCDP) (EC 2.7.4.6), encoded by GJPKOK_01877.
- DCTP + H2O + H+ → DUTP + Ammonium in the cytosol. DCTP deaminase (EC 3.5.4.13), encoded by GJPKOK_00385.
- DUTP + H2O → DUMP + H+ + Diphosphate in the cytosol. DUTP diphosphatase (EC 3.6.1.-, 3.6.1.23, 3.6.1.9), encoded by GJPKOK_02378.
- DUMP + 5,10-Methylenetetrahydrofolate → 7,8-Dihydrofolate + DTMP in the cytosol. Thymidylate synthase (EC 2.1.1.45), encoded by GJPKOK_01236.
- ATP + DTMP ⇌ ADP + DTDP in the cytosol. DTMP kinase (EC 2.7.4.12, 2.7.4.13, 2.7.4.9), encoded by GJPKOK_03433.
- ATP + DTDP ⇌ ADP + DTTP in the cytosol. Nucleoside-diphosphate kinase (ATP:dTDP) (EC 2.7.4.6), encoded by GJPKOK_01877.
- DTTP + H2O → DTMP + H+ + Diphosphate in the cytosol. Nucleoside triphosphate pyrophosphorylase (dttp) (EC 3.6.1.19, 3.6.1.9), encoded by GJPKOK_02788.
- DTMP + H2O → Phosphate + Thymidine in the cytosol. 5'-nucleotidase (dTMP) (EC 3.1.3.35, 3.1.3.5, 3.1.3.89), encoded by GJPKOK_03458.
- ATP + Thymidine → ADP + DTMP + H+ in the cytosol. Thymidine kinase (ATP:thymidine) (EC 2.7.1.145, 2.7.1.21), encoded by GJPKOK_00231.
- DTDP + H+ + Phosphoenolpyruvate → DTTP + Pyruvate in the cytosol. RE2954, no gene assigned.
- ATP + DUDP ⇌ ADP + DUTP in the cytosol. Nucleoside-diphosphate kinase (ATP:dUDP) (EC 2.7.4.6), encoded by GJPKOK_01877.
- DCTP + H2O → DCMP + H+ + Diphosphate in the cytosol. Nucleoside triphosphate pyrophosphorylase (dctp) (EC 3.6.1.12, 3.6.1.65, 3.6.1.9), encoded by GJPKOK_01237 or GJPKOK_02592.
- DCMP + H2O → Deoxycytidine + Phosphate in the cytosol. 5'-nucleotidase (dCMP) (EC 3.1.3.5, 3.1.3.89), encoded by GJPKOK_03458.
- Deoxycytidine + H2O + H+ → Deoxyuridine + Ammonium in the cytosol. Deoxycytidine deaminase (EC 3.5.4.5), no gene assigned.
- ATP + Deoxyuridine → ADP + DUMP + H+ in the cytosol. Deoxyuridine kinase (ATP:Deoxyuridine) (EC 2.7.1.145, 2.7.1.21), encoded by GJPKOK_00231.
- CDP + Glutaredoxin (reduced) → DCDP + Glutaredoxin (oxidized) + H2O in the cytosol. Ribonucleoside-diphosphate reductase (CDP) (glutaredoxin), encoded by GJPKOK_01914 and GJPKOK_01915.
- CTP + H2O → CMP + H+ + Diphosphate in the cytosol. Nucleoside triphosphate pyrophosphorylase (ctp) (EC 3.6.1.65, 3.6.1.8, 3.6.1.9), encoded by GJPKOK_01237 or GJPKOK_02592.
- CTP + Reduced thioredoxin → DCTP + H2O + Oxidized thioredoxin in the cytosol. Ribonucleoside triphosphate reductase  CTP (EC 1.17.4.2), encoded by GJPKOK_01913.
- ATP + DAMP ⇌ ADP + DADP in the cytosol. Deoxyadenylate kinase (EC 2.7.4.11, 2.7.4.13, 2.7.4.3), encoded by GJPKOK_00729 or GJPKOK_01300.
- ATP + DADP ⇌ ADP + DATP in the cytosol. Nucleoside-diphosphate kinase (ATP:dADP) (EC 2.7.4.6), encoded by GJPKOK_01877.
- DATP + H2O + H+ → DITP(4-) + Ammonium in the cytosol. DATP amine hydrolysis (spontaneous), spontaneous (no gene).
- DITP(4-) + H2O → DIMP C10H12N4O7P + H+ + Diphosphate in the cytosol. Nucleoside triphosphate pyrophosphorylase (ditp) (EC 3.6.1.-, 3.6.1.66), encoded by GJPKOK_01683.
- DIMP C10H12N4O7P + H2O → Deoxyinosine + Phosphate in the cytosol. 5'-nucleotidase (dIMP), no gene assigned.
- 2 GTP → Cyclic diguanosine monophosphate + 2 Diphosphate in the cytosol. Diguanylate cyclase, encoded by GJPKOK_01104 or GJPKOK_03311 or GJPKOK_03363 or GJPKOK_03954 or GJPKOK_04018.
- GTP + 2 H2O → GMP + 2 H+ + 2 Phosphate in the cytosol. GTP diphosphohydrolase (EC 3.6.1.5), encoded by GJPKOK_01973.
- GTP + H2O + H+ → Ammonium + XTP in the cytosol. GTP amine hydrolysis (spontaneous), spontaneous (no gene).
- H2O + XTP → H+ + Diphosphate + Xanthosine 5'-phosphate in the cytosol. Nucleoside triphosphate pyrophosphorylase (xtp) (EC 3.6.1.-, 3.6.1.66), encoded by GJPKOK_01683.
- GTP → 3',5'-Cyclic GMP + Diphosphate in the cytosol. Guanylate cyclase (EC 4.6.1.1, 4.6.1.2), encoded by GJPKOK_00107 or GJPKOK_01104 or GJPKOK_04018.
- 3',5'-Cyclic GMP + H2O → GMP + H+ in the cytosol. 3',5'-cyclic-nucleotide phosphodiesterase (EC 3.1.4.17, 3.1.4.35), encoded by GJPKOK_03565 or GJPKOK_03955.
- 5-Phosphoguanylyl(3->5)guanosine + H2O → 2 GMP + H+ in the cytosol. Linear diguanylate phosphodiesterase, no gene assigned.
- GDP + H2O → GMP + H+ + Phosphate in the cytosol. Nucleoside diphosphatase  GDP (EC 3.6.1.42, 3.6.1.5, 3.6.1.6), encoded by GJPKOK_03338.
- ATP + GDP ⇌ ADP + GTP in the cytosol. Nucleoside-diphosphate kinase (ATP:GDP) (EC 2.7.4.6), encoded by GJPKOK_01877.
- ATP + UDP ⇌ ADP + UTP in the cytosol. Nucleoside-diphosphate kinase (ATP:UDP) (EC 2.7.4.6), encoded by GJPKOK_01877.
- H2O + UTP → H+ + Diphosphate + UMP in the cytosol. Nucleoside triphosphate pyrophosphorylase (utp) (EC 3.6.1.8, 3.6.1.9), encoded by GJPKOK_02788.
- Reduced thioredoxin + UTP → DUTP + H2O + Oxidized thioredoxin in the cytosol. Ribonucleoside triphosphate reductase  UTP (EC 1.17.4.2), encoded by GJPKOK_01913.
- ATP + H+ + Nicotinate D-ribonucleotide ⇌ Deamino-NAD+ + Diphosphate in the cytosol. Nicotinate-nucleotide adenylyltransferase (EC 2.7.7.1, 2.7.7.18), encoded by GJPKOK_01887.
- H2O + UMP → Phosphate + Uridine in the periplasm. 5'-nucleotidase (UMP) (EC 3.1.3.5), encoded by GJPKOK_03458.
- CMP + H2O → Cytidine + Phosphate in the cytosol. 5'-nucleotidase (CMP) (EC 3.1.3.5, 3.1.3.91), encoded by GJPKOK_03458 or GJPKOK_03616.
- Cytidine + H2O + H+ → Ammonium + Uridine in the cytosol. Cytidine deaminase (EC 3.5.4.5), encoded by GJPKOK_02914.
- DAMP + H2O → Deoxyadenosine + Phosphate in the cytosol. 5'-nucleotidase (dAMP) (EC 3.1.3.5, 3.1.3.89), encoded by GJPKOK_03458.
- Deoxyadenosine + H2O + H+ → Deoxyinosine + Ammonium in the cytosol. Deoxyadenosine deaminase (EC 3.5.4.4), encoded by GJPKOK_03262.
- AMP + H2O → Adenosine + Phosphate in the cytosol. 5'-nucleotidase (AMP) (EC 3.1.3.5), encoded by GJPKOK_03458 or GJPKOK_03616.
- Adenosine + H2O + H+ → Inosine + Ammonium in the cytosol. Adenosine deaminase (EC 3.5.4.4), encoded by GJPKOK_02910 or GJPKOK_03262.
- Adenosine + ATP → ADP + AMP + H+ in the cytosol. Adenosine kinase (EC 2.7.1.20, 2.7.1.74), encoded by GJPKOK_01300.
- GTP + H2O → GDP + H+ + Phosphate in the cytosol. Nucleoside-triphosphatase (GTP) (EC 3.6.1.15, 3.6.1.5, 3.6.5.1, 3.6.5.2, 3.6.5.3, 3.6.5.4, 3.6.5.5, 3.6.5.6), encoded by GJPKOK_01274 or GJPKOK_01414 or GJPKOK_01599 or GJPKOK_02611 or GJPKOK_02657 or (GJPKOK_01275 and GJPKOK_03389).
- GTP + H2O → GMP + H+ + Diphosphate in the cytosol. Nucleoside triphosphate pyrophosphorylase (gtp) (EC 3.6.1.-, 3.6.1.8, 3.6.1.9), encoded by GJPKOK_02551.
- GTP + H2O → Guanosine + Inorganic triphosphate in the cytosol. Nucleoside triphosphate tripolyhydrolase, encoded by GJPKOK_02719.
- ADP + Reduced thioredoxin → DADP + H2O + Oxidized thioredoxin in the cytosol. Ribonucleoside-diphosphate reductase (ADP) (EC 1.17.4.1), encoded by GJPKOK_00146 or GJPKOK_01185 or GJPKOK_01913 or (GJPKOK_01914 and GJPKOK_01915).
- ADP + Glutaredoxin (reduced) → DADP + Glutaredoxin (oxidized) + H2O in the cytosol. Ribonucleoside-diphosphate reductase (ADP) (glutaredoxin), encoded by GJPKOK_01914 and GJPKOK_01915.
- GDP + Reduced thioredoxin → DGDP + H2O + Oxidized thioredoxin in the cytosol. Ribonucleoside-diphosphate reductase (GDP) (EC 1.17.4.1), encoded by GJPKOK_00146 or GJPKOK_01185 or GJPKOK_01913 or (GJPKOK_01914 and GJPKOK_01915).
- ATP + DGMP ⇌ ADP + DGDP in the cytosol. Deoxyguanylate kinase (dGMP:ATP) (EC 2.7.4.12, 2.7.4.13, 2.7.4.8), encoded by GJPKOK_02010.
- ATP + DGDP ⇌ ADP + DGTP in the cytosol. Nucleoside-diphosphate kinase (ATP:dGDP) (EC 2.7.4.6), encoded by GJPKOK_01877.
- DGTP + H2O → DGMP + H+ + Diphosphate in the cytosol. Nucleoside triphosphate pyrophosphorylase (dgtp) (EC 3.6.1.-, 3.6.1.19, 3.6.1.9), encoded by GJPKOK_02551.
- DGMP + H2O → Deoxyguanosine + Phosphate in the cytosol. 5'-nucleotidase (dGMP) (EC 3.1.3.5, 3.1.3.89), encoded by GJPKOK_03458.
- DGTP + H2O → Deoxyguanosine + Inorganic triphosphate in the cytosol. Nucleoside triphosphate tripolyhydrolase (EC 3.1.5.1), encoded by GJPKOK_02719.
- GDP + Glutaredoxin (reduced) → DGDP + Glutaredoxin (oxidized) + H2O in the cytosol. Ribonucleoside-diphosphate reductase (GDP) (glutaredoxin), encoded by GJPKOK_01914 and GJPKOK_01915.
- Reduced thioredoxin + UDP → DUDP + H2O + Oxidized thioredoxin in the cytosol. Ribonucleoside-diphosphate reductase (UDP) (EC 1.17.4.1), encoded by GJPKOK_00146 or GJPKOK_01185 or GJPKOK_01913 or (GJPKOK_01914 and GJPKOK_01915).
- Glutaredoxin (reduced) + UDP → DUDP + Glutaredoxin (oxidized) + H2O in the cytosol. Ribonucleoside-diphosphate reductase (UDP) (glutaredoxin), encoded by GJPKOK_01914 and GJPKOK_01915.
- ATP + Reduced thioredoxin → DATP + H2O + Oxidized thioredoxin in the cytosol. Ribonucleoside triphosphate reductase  ATP (EC 1.17.4.2), encoded by GJPKOK_01913.
- GTP + Reduced thioredoxin → DGTP + H2O + Oxidized thioredoxin in the cytosol. Ribonucleoside triphosphate reductase  GTP (EC 1.17.4.2), encoded by GJPKOK_01913.